Gut microbiome atlas model msp_1788: Chlorocyclohexane and chlorobenzene degradation
Organism: Lachnoanaerobaculum saburreum 2 (metagenomic species pangenome msp_1788)
4 reactions.
The model file names no subsystems; reactions are grouped by the subsystem or pathway that their identifiers have in BiGG, VMH, KEGG or MetaCyc, so a group may be only a fragment of its pathway.

1. 1,3,4,6-Tetrachloro-1,4-cyclohexadiene chlorohydrolase, EC 3.8.1.5
   H2O + 1,3,4,6-Tetrachloro-1,4-cyclohexadiene <-> H+ + Cl- + 2,4,5-Trichloro-2,5-cyclohexadiene-1-ol  (cytosol)

2. rxn03671, EC 3.8.1.5
   H2O + 2,4,5-Trichloro-2,5-cyclohexadiene-1-ol <-> H+ + Cl- + 2,5-Dichloro-2,5-cyclohexadiene-1,4-diol  (cytosol)

3. beta-hexachlorocyclohexane halidohydrolase, EC 3.8.1.5
   H2O + beta-BHC <-> H+ + Cl- + beta-2,3,4,5,6-Pentachlorocyclohexanol  (cytosol)

4. beta-2,3,4,5,6-Pentachlorocyclohexanol halidohydrolase, EC 3.8.1.5
   H2O + beta-2,3,4,5,6-Pentachlorocyclohexanol <-> H+ + Cl- + beta-2,3,5,6-Tetrachloro-1,4-cyclohexanediol  (cytosol)